Histidine metabolism in Lachnoclostridium nov ERR1022276
Subsystem of AGORA2 Lachnoclostridium nov ERR1022276, a genome-scale metabolic model of Lachnoclostridium nov ERR1022276, version 2.01. It holds 11 reactions and 11 genes.
Reactions are grouped by the subsystem they have in other AGORA2 strains.

1. ATP phosphoribosyltransferase (ATPPRT), EC 2.4.2.17
   ATP + 5-Phospho-alpha-D-ribose 1-diphosphate → Diphosphate + 1-(5-Phosphoribosyl)-ATP  (cytoplasm)
   Genes: ERR1022276.contigs.RAST.CDS.2538 or (ERR1022276.contigs.RAST.CDS.2537 and unknown gene)

2. phosphoribosyl-ATP pyrophosphatase (PRATPP), EC 3.6.1.31
   H2O + 1-(5-Phosphoribosyl)-ATP → H+ + Diphosphate + 1-(5-Phosphoribosyl)-AMP  (cytoplasm)
   Genes: ERR1022276.contigs.RAST.CDS.2541 and ERR1022276.contigs.RAST.CDS.2541

3. phosphoribosyl-AMP cyclohydrolase (PRAMPC), EC 3.5.4.19
   H2O + 1-(5-Phosphoribosyl)-AMP → 1-(5-Phosphoribosyl)-5-[(5-phosphoribosylamino)methylideneamino]imidazole-4-carboxamide  (cytoplasm)
   Genes: ERR1022276.contigs.RAST.CDS.2541 and ERR1022276.contigs.RAST.CDS.2541

4. 1-(5-phosphoribosyl)-5-[(5-phosphoribosylamino)methylideneamino)imidazole-4-carboxamide isomerase (PRMICI), EC 5.3.1.16
   1-(5-Phosphoribosyl)-5-[(5-phosphoribosylamino)methylideneamino]imidazole-4-carboxamide ⇌ 5-[(5-phospho-1-deoxyribulos-1-ylamino)methylideneamino]-1-(5-phosphoribosyl)imidazole-4-carboxamide  (cytoplasm)
   Genes: ERR1022276.contigs.RAST.CDS.617 or ERR1022276.contigs.RAST.CDS.2541

5. Imidazole-glycerol-3-phosphate synthase (IG3PS), EC 2.4.2.-
   L-glutamine + 5-[(5-phospho-1-deoxyribulos-1-ylamino)methylideneamino]-1-(5-phosphoribosyl)imidazole-4-carboxamide → 5-Amino-1-(5-Phospho-D-ribosyl)imidazole-4-carboxamide + D-erythro-1-(Imidazol-4-yl)glycerol 3-phosphate + L-glutamate + H+  (cytoplasm)
   Genes: ERR1022276.contigs.RAST.CDS.1033 and ERR1022276.contigs.RAST.CDS.1032

6. imidazoleglycerol-phosphate dehydratase (IGPDH), EC 4.2.1.19
   D-erythro-1-(Imidazol-4-yl)glycerol 3-phosphate → H2O + 3-(Imidazol-4-yl)-2-oxopropyl phosphate  (cytoplasm)
   Genes: ERR1022276.contigs.RAST.CDS.2540

7. Histidinol-phosphate aminotransferase (EC 2.6.1.9) (HSTPTr)
   2-Oxoglutarate + L-Histidinol phosphate ⇌ L-glutamate + 3-(Imidazol-4-yl)-2-oxopropyl phosphate  (cytoplasm)
   Genes: unknown gene and ERR1022276.contigs.RAST.CDS.1144

8. histidinol-phosphatase (HISTP), EC 3.1.3.15
   H2O + L-Histidinol phosphate → L-Histidinol + phosphate  (cytoplasm)
   Genes: ERR1022276.contigs.RAST.CDS.2638

9. L-histidinol:NAD+ oxidoreductase (HISTDOX)
   L-Histidinol + NAD+ ⇌ H+ + L-Histidinal + NADH  (cytoplasm)
   Genes: ERR1022276.contigs.RAST.CDS.2539

10. L-histidinal:NAD+ oxidoreductase (HISTLOX)
   H2O + L-Histidinal + NAD+ → 2 H+ + L-histidine + NADH  (cytoplasm)
   Genes: ERR1022276.contigs.RAST.CDS.2539

11. Imidazole Acetaldeyde Dehydrogenase (IMACTD), EC 1.2.1.3
   H2O + imidazole-4-acetaldehyde + NAD+ → 2 H+ + imidazol-4-ylacetate + NADH  (cytoplasm)
   Genes: ERR1022276.contigs.RAST.CDS.534

Genes: ERR1022276.contigs.RAST.CDS.2538, ERR1022276.contigs.RAST.CDS.2537, ERR1022276.contigs.RAST.CDS.2539, ERR1022276.contigs.RAST.CDS.2638, ERR1022276.contigs.RAST.CDS.1144, ERR1022276.contigs.RAST.CDS.1033, ERR1022276.contigs.RAST.CDS.1032, ERR1022276.contigs.RAST.CDS.2540, ERR1022276.contigs.RAST.CDS.534, ERR1022276.contigs.RAST.CDS.2541, ERR1022276.contigs.RAST.CDS.617